The Consensus Genome-Scale Metabolic Model of Yeast (hongzhonglu/digital_cell_course): Dipeptidases
Organism: Saccharomyces cerevisiae S288C
12 reactions and 3 genes.

1. Methionine aminopeptidase 2 (MAP 2) (MetAP 2) (EC 3.4.11.18) (Peptidase M) (r_4156)
   H2O + Met-Ala ⇌ L-methionine + L-alanine  (vacuole)
   Genes: MAP2 [YBL091C] or MAP1 [YLR244C]
   Note: added after new annotation (PR #142)

2. Vacuolar aminopeptidase 1 (EC 3.4.11.22) (Aminopeptidase yscI) (Leucine aminopeptidase IV) (LAPIV) (Lysosomal aminopeptidase III) (Polypeptidase) (Vacuolar aminopeptidase I) (r_4203)
   H2O + Ala-Gly ⇌ L-alanine + L-glycine  (vacuole)
   Genes: APE1 [YKL103C]
   Note: added after new annotation (PR #142)

3. Vacuolar aminopeptidase 1 (EC 3.4.11.22) (Aminopeptidase yscI) (Leucine aminopeptidase IV) (LAPIV) (Lysosomal aminopeptidase III) (Polypeptidase) (Vacuolar aminopeptidase I) (r_4204)
   H2O + Ala-Leu ⇌ L-leucine + L-alanine  (vacuole)
   Genes: APE1 [YKL103C]
   Note: added after new annotation (PR #142)

4. dipeptidase (r_4362), EC 3.4.13.18
   H2O + Gly-Met → L-methionine + L-glycine  (vacuole)
   MetaNetX MNXR123343
   Note: added after the Biolog update (PR #149); rhea:37323;Gly-Met_N Source

5. dipeptidase (r_4386), EC 3.4.13.18
   H2O + Ala-Asp → L-aspartate + L-alanine  (vacuole)
   MetaNetX MNXR123344
   Note: added after the Biolog update (PR #149); rhea:37267;Ala-Asp_N Source

6. L-alanyl-gamma-L-glutamate peptidase (r_4409), EC 3.4.13.18
   H2O + Ala-Glu → L-glutamate + L-alanine  (vacuole)
   MetaNetX MNXR101011
   Note: added after the Biolog update (PR #149); rhea:29335;Ala-Glu_N Source

7. cytosol nonspecific dipeptidase (r_4414), EC 3.4.13.18
   H2O + Ala-Gln → L-glutamine + L-alanine  (vacuole)
   MetaNetX MNXR123345
   Note: added after the Biolog update (PR #149); rhea:37275;Ala-Gln_N Source

8. Cytosol non-specific dipeptidase (r_4415), EC 3.4.13.18
   H2O + Ala-His → L-histidine + L-alanine  (vacuole)
   MetaNetX MNXR123347
   Note: added after the Biolog update (PR #149); rhea:37283;Ala-His_N Source

9. Cytosol non-specific dipeptidase (r_4416), EC 3.4.13.18
   H2O + Ala-Thr → L-alanine + L-threonine  (vacuole)
   MetaNetX MNXR123349
   Note: added after the Biolog update (PR #149); rhea:37299;Ala-Thr_N Source

10. Cytosol non-specific dipeptidase (r_4417), EC 3.4.13.18
   H2O + Gly-Asn → L-asparagine + L-glycine  (vacuole)
   MetaNetX MNXR123350
   Note: added after the Biolog update (PR #149); rhea:37307;Gly-Asn_N Source

11. Cytosol non-specific dipeptidase (r_4418), EC 3.4.13.18
   H2O + Gly-Gln → L-glutamine + L-glycine  (vacuole)
   MetaNetX MNXR123351
   Note: added after the Biolog update (PR #149); rhea:37315;Gly-Gln_N Source

12. cytosol nonspecific dipeptidase (r_4439), EC 3.4.13.18
   H2O + Gly-Glu → L-glutamate + L-glycine  (vacuole)
   MetaNetX MNXR123352
   Note: added after the Biolog update (PR #149); rhea:36463;Gly-Glu_N Source